Corynebacterium glutamicum ATCC 13032 (ModelSEED/ProjectNotebooks): Pentose and glucuronate interconversions
Organism: Corynebacterium glutamicum ATCC 13032
7 reactions and 7 genes.
The model file names no subsystems; reactions are grouped by the subsystem or pathway that their identifiers have in BiGG, VMH, KEGG or MetaCyc, so a group may be only a fragment of its pathway.

reaction | equation | compartment | EC | gene rule | PMID
D-Galacturonate ketol-isomerase | D-Galacturonate ⇌ D-Tagaturonate | cytosol | 5.3.1.12 | peg_2600 | -
D-Glucuronate ketol-isomerase | Glucuronate ⇌ D-Fructuronate | cytosol | 5.3.1.12 | peg_2600 | -
2,5-dioxopentanoate:NADP+ 5-oxidoreductase | 2,5-Dioxopentanoate + NADP + H2O ⇌ NADPH + 2-Oxoglutarate + 2 H+ | cytosol | 1.2.1.26, 1.2.1.3 | peg_485 | -
L-Arabitol:NADP+ 1-oxidoreductase | NADP + L-Lyxitol ⇌ NADPH + L-Arabinose + H+ | cytosol | 1.1.1.21 | peg_2386 | -
UTP:alpha-D-glucose-1-phosphate uridylyltransferase | UTP + Glucose-1-phosphate ⇌ PPi + UDP-glucose | cytosol | 2.7.7.9 | peg_929 or peg_404 | -
UDPglucose:NAD+ oxidoreductase | 2 NAD + UDP-glucose + H2O ⇌ 2 NADH + UDPglucuronate + 3 H+ | cytosol | 1.1.1.22 | peg_399 | -
ATP:D-xylulose 5-phosphotransferase | D-Lyxulose + ATP ⇌ D-Xylulose5-phosphate + ADP | cytosol | 2.7.1.17 | peg_150 | -

Genes: peg_2600, peg_485, peg_2386, peg_399, peg_929, peg_404, peg_150